Glyoxylate Metabolism in Escherichia coli (genome 562.58213)
Subsystem of BiGGr 562_58213, a genome-scale metabolic model of Escherichia coli (genome 562.58213). It holds 5 reactions and 4 genes.
The model file names no subsystems; reactions are grouped by the subsystem or pathway that their identifiers have in BiGG, VMH, KEGG or MetaCyc, so a group may be only a fragment of its pathway.

1. glycerate kinase (GLYCK), EC 2.7.1.31
   ATP(4-) + D-glycerate -> 3-phosphonato-D-glycerate(3-) + ADP(3-) + hydron  (cytosol)
   Genes: KAMOBLFA_03197

2. glyoxalate carboligase (GLXCL), EC 4.1.1.47
   2 glyoxylate + hydron -> 2-hydroxy-3-oxopropanoate + carbon dioxide  (cytosol)
   Genes: KAMOBLFA_03203

3. Glycolate dehydrogenase (NAD) (GLYCLTDx), EC 1.1.1.26, 1.1.1.29, 1.1.1.79
   glyoxylate + hydron + NADH(2-) -> glycolate + NAD(1-)  (cytosol)
   Genes: KAMOBLFA_00150 or KAMOBLFA_02666

4. Glycolate dehydrogenase (NADP) (GLYCLTDy), EC 1.1.1.79
   glyoxylate + hydron + NADPH(4-) -> glycolate + NADP(3-)  (cytosol)
   Genes: KAMOBLFA_02666 or KAMOBLFA_00150

5. Dehydroglycine Hydratase (DHGLYH)
   dehydroglycinate + water + hydron -> glyoxylate + ammonium  (cytosol)
   Genes: none (spontaneous)

Genes: KAMOBLFA_03203, KAMOBLFA_00150, KAMOBLFA_02666, KAMOBLFA_03197